# Microbial metabolism in diverse environments - Aeromicrobium yanjiei (part 1 of 2)
KEGG pathway aef01120
Organism: Aeromicrobium yanjiei (Prokaryotes > Bacteria > Actinomycetota > Aeromicrobium)
Projected from a reference pathway through KEGG orthologs, so not all of it need apply to this organism.
Class: Pathway map

[Pentose phosphate pathway (Pentose phosphate cycle) (module M00004, complete in this genome)]
Step 1: beta-D-Glucose 6-phosphate <=> D-Glucono-1,5-lactone 6-phosphate. beta-D-Glucose 6-phosphate + NADP+ <=> D-Glucono-1,5-lactone 6-phosphate + NADPH + H+ (R02736, EC 1.1.1.363, 1.1.1.49). Catalysed by glucose-6-phosphate 1-dehydrogenase: GEV26_07915, zwf (GEV26_14535), zwf (GEV26_14590). Alternatively: beta-D-Glucose 6-phosphate + NAD+ <=> D-Glucono-1,5-lactone 6-phosphate + NADH + H+ (R10907, EC 1.1.1.363). Catalysed by glucose-6-phosphate 1-dehydrogenase: GEV26_07915, zwf.
Step 2: D-Glucono-1,5-lactone 6-phosphate <=> 6-Phospho-D-gluconate. D-Glucono-1,5-lactone 6-phosphate + H2O <=> 6-Phospho-D-gluconate (R02035, EC 3.1.1.31). Catalysed by 6-phosphogluconolactonase: pgl (GEV26_07905).
Step 3: 6-Phospho-D-gluconate <=> D-Ribulose 5-phosphate. 6-Phospho-D-gluconate + NADP+ <=> D-Ribulose 5-phosphate + CO2 + NADPH + H+ (R01528, EC 1.1.1.44). Catalysed by 6-phosphogluconate dehydrogenase: gnd (GEV26_00245). Alternatively: 6-Phospho-D-gluconate + NAD+ <=> D-Ribulose 5-phosphate + CO2 + NADH + H+ (R10221, EC 1.1.1.343). Catalysed by 6-phosphogluconate dehydrogenase: gnd.
Step 4: D-Ribulose 5-phosphate <=> D-Xylulose 5-phosphate (R01529, EC 5.1.3.1). Catalysed by ribulose-phosphate 3-epimerase: rpe (GEV26_10075).
Step 5: From the product of step 3: D-Ribulose 5-phosphate <=> D-Ribose 5-phosphate. D-Ribose 5-phosphate <=> D-Ribulose 5-phosphate (R01056, EC 5.3.1.6). Catalysed by ribose 5-phosphate isomerase B: GEV26_05115.
Step 6: D-Ribose 5-phosphate + D-Xylulose 5-phosphate <=> Sedoheptulose 7-phosphate + D-Glyceraldehyde 3-phosphate. Sedoheptulose 7-phosphate + D-Glyceraldehyde 3-phosphate <=> D-Ribose 5-phosphate + D-Xylulose 5-phosphate (R01641, EC 2.2.1.1). Catalysed by transketolase: GEV26_07930.
Step 7: Sedoheptulose 7-phosphate + D-Glyceraldehyde 3-phosphate <=> D-Erythrose 4-phosphate + D-Fructose 6-phosphate (R08575, EC 2.2.1.2). Catalysed by transaldolase: tal (GEV26_07925).
Step 8: D-Erythrose 4-phosphate + D-Xylulose 5-phosphate <=> D-Fructose 6-phosphate + D-Glyceraldehyde 3-phosphate. D-Fructose 6-phosphate + D-Glyceraldehyde 3-phosphate <=> D-Erythrose 4-phosphate + D-Xylulose 5-phosphate (R01067, EC 2.2.1.1). Catalysed by transketolase: GEV26_07930.
Step 9: D-Fructose 6-phosphate <=> alpha-D-Glucose 6-phosphate. alpha-D-Glucose 6-phosphate <=> D-Fructose 6-phosphate (R13199, EC 5.3.1.9). Catalysed by glucose-6-phosphate isomerase: GEV26_07920.
Step 10: alpha-D-Glucose 6-phosphate <=> beta-D-Glucose 6-phosphate (R02739, EC 5.3.1.9). Catalysed by glucose-6-phosphate isomerase: GEV26_07920.

[CAM (Crassulacean acid metabolism), dark (module M00168, complete in this genome)]
Step 1: Phosphoenolpyruvate + CO2 <=> Oxaloacetate. Orthophosphate + Oxaloacetate <=> H2O + Phosphoenolpyruvate + CO2 (R00345, EC 4.1.1.31). Catalysed by phosphoenolpyruvate carboxylase: GEV26_00935.
Step 2: Oxaloacetate <=> (S)-Malate. (S)-Malate + NAD+ <=> Oxaloacetate + NADH + H+ (R00342, EC 1.1.1.37). Catalysed by malate dehydrogenase: GEV26_14445.

[Reductive pentose phosphate cycle (Calvin cycle) (module M00165, partly present)]
Step 1: CO2 + D-Ribulose 1,5-bisphosphate <=> 3-Phospho-D-glycerate. Reaction R00024. No gene is listed for this step.
Step 2: 3-Phospho-D-glycerate <=> 3-Phospho-D-glyceroyl phosphate. ATP + 3-Phospho-D-glycerate <=> ADP + 3-Phospho-D-glyceroyl phosphate (R01512, EC 2.7.2.3). Catalysed by phosphoglycerate kinase: pgk (GEV26_07885).
Step 3: 3-Phospho-D-glyceroyl phosphate <=> D-Glyceraldehyde 3-phosphate. D-Glyceraldehyde 3-phosphate + Orthophosphate + NAD+ <=> 3-Phospho-D-glyceroyl phosphate + NADH + H+ (R01061, EC 1.2.1.12). Catalysed by glyceraldehyde 3-phosphate dehydrogenase (phosphorylating): gap (GEV26_07880).
Step 4: D-Glyceraldehyde 3-phosphate <=> Glycerone phosphate (R01015, EC 5.3.1.1). Catalysed by triosephosphate isomerase (TIM): GEV26_07890.
Step 5: D-Glyceraldehyde 3-phosphate + Glycerone phosphate <=> D-Fructose 1,6-bisphosphate. D-Fructose 1,6-bisphosphate <=> Glycerone phosphate + D-Glyceraldehyde 3-phosphate (R01068, EC 4.1.2.13). Catalysed by fructose-bisphosphate aldolase, class II: fbaA (GEV26_01855).
Step 6: D-Fructose 1,6-bisphosphate <=> D-Fructose 6-phosphate. D-Fructose 1,6-bisphosphate + H2O <=> D-Fructose 6-phosphate + Orthophosphate (R00762, EC 3.1.3.11). Catalysed by fructose-1,6-bisphosphatase II: glpX (GEV26_13240).
Step 7: D-Fructose 6-phosphate + D-Glyceraldehyde 3-phosphate <=> D-Erythrose 4-phosphate + D-Xylulose 5-phosphate. Reaction R01067 (GEV26_07930), as in step 8 of module M00004.
Step 8: D-Erythrose 4-phosphate + Glycerone phosphate <=> Sedoheptulose 1,7-bisphosphate. Sedoheptulose 1,7-bisphosphate <=> Glycerone phosphate + D-Erythrose 4-phosphate (R01829, EC 4.1.2.13). Catalysed by fructose-bisphosphate aldolase, class II: fbaA.
Step 9: From the product of step 7: D-Erythrose 4-phosphate + D-Fructose 6-phosphate <=> Sedoheptulose 7-phosphate + D-Glyceraldehyde 3-phosphate. Reaction R08575 (tal), as in step 7 of module M00004.
Step 10: From the product of step 8: Sedoheptulose 1,7-bisphosphate <=> Sedoheptulose 7-phosphate. Reaction R01845. No gene is listed for this step.
Step 11: Sedoheptulose 7-phosphate + D-Glyceraldehyde 3-phosphate <=> D-Ribose 5-phosphate + D-Xylulose 5-phosphate. Reaction R01641 (GEV26_07930), as in step 6 of module M00004.
Step 12: D-Ribose 5-phosphate <=> D-Ribulose 5-phosphate. Reaction R01056 (GEV26_05115), as in step 5 of module M00004.
Step 13: From the product of step 11: D-Xylulose 5-phosphate <=> D-Ribulose 5-phosphate. Reaction R01529 (rpe), as in step 4 of module M00004.
Step 14: D-Ribulose 5-phosphate <=> D-Ribulose 1,5-bisphosphate. Reaction R01523. No gene is listed for this step.

[Methylaspartate cycle (module M00740, partly present)]
Step 1: Oxaloacetate + Acetyl-CoA <=> Citrate. Citrate + CoA <=> Acetyl-CoA + H2O + Oxaloacetate (R00351, EC 2.3.3.1). Catalysed by citrate synthase: GEV26_14240, GEV26_14815, GEV26_15415.
Step 2: Citrate <=> cis-Aconitate. Citrate <=> cis-Aconitate + H2O (R01325, EC 4.2.1.3). Catalysed by aconitate hydratase: acnA (GEV26_07465).
Step 3: cis-Aconitate <=> Isocitrate. Isocitrate <=> cis-Aconitate + H2O (R01900, EC 4.2.1.3). Catalysed by aconitate hydratase: acnA.
Step 4: Isocitrate <=> Oxalosuccinate. Isocitrate + NADP+ <=> Oxalosuccinate + NADPH + H+ (R01899, EC 1.1.1.42). Catalysed by isocitrate dehydrogenase: GEV26_14440.
Step 5: Oxalosuccinate <=> 2-Oxoglutarate. Oxalosuccinate <=> 2-Oxoglutarate + CO2 (R00268, EC 1.1.1.42). Catalysed by isocitrate dehydrogenase: GEV26_14440.
Step 6: 2-Oxoglutarate <=> L-Glutamate. L-Glutamate + NADP+ + H2O <=> 2-Oxoglutarate + Ammonia + NADPH + H+ (R00248, EC 1.4.1.13, 1.4.1.3, 1.4.1.4). Catalysed by glutamate dehydrogenase (NAD(P)+): GEV26_03925; glutamate dehydrogenase (NADP+): GEV26_07500; glutamate synthase (NADPH) large chain: gltB (GEV26_07115); glutamate synthase (NADPH) small chain: gltD (GEV26_07120).
Step 7: L-Glutamate <=> L-threo-3-Methylaspartate. Reaction R00262. No gene is listed for this step.
Step 8: L-threo-3-Methylaspartate <=> Mesaconate. Reaction R03696. No gene is listed for this step.
Step 9: Mesaconate <=> 2-Methylfumaryl-CoA. Reaction R10904. No gene is listed for this step.
Step 10: 2-Methylfumaryl-CoA <=> L-erythro-3-Methylmalyl-CoA. L-erythro-3-Methylmalyl-CoA <=> 2-Methylfumaryl-CoA + H2O (R05076, EC 4.2.1.148). Catalysed by 2-methylfumaryl-CoA hydratase: GEV26_03685.
Step 11: L-erythro-3-Methylmalyl-CoA <=> Glyoxylate. Propanoyl-CoA + Glyoxylate <=> L-erythro-3-Methylmalyl-CoA (R00934, EC 4.1.3.24). Catalysed by malyl-CoA/(S)-citramalyl-CoA lyase: GEV26_04810.
Step 12: Glyoxylate + Acetyl-CoA <=> L-Malyl-CoA. L-Malyl-CoA <=> Acetyl-CoA + Glyoxylate (R00473, EC 4.1.3.24). Catalysed by malyl-CoA/(S)-citramalyl-CoA lyase: GEV26_04810.
Step 13: L-Malyl-CoA <=> (S)-Malate. Reaction R10612. No gene is listed for this step.
Step 14: (S)-Malate <=> Oxaloacetate. Reaction R00342 (GEV26_14445), as in step 2 of module M00168.

[Ethylmalonyl pathway (module M00373, partly present)]
Step 1: Acetyl-CoA <=> Acetoacetyl-CoA. 2 Acetyl-CoA <=> CoA + Acetoacetyl-CoA (R00238, EC 2.3.1.16, 2.3.1.9). Catalysed by acetyl-CoA C-acetyltransferase: GEV26_00895, GEV26_04990, GEV26_07775, GEV26_09320, GEV26_09620, GEV26_12395, GEV26_13450, GEV26_17450; acetyl-CoA acyltransferase: GEV26_03310, GEV26_09655.
Step 2: Acetoacetyl-CoA <=> (R)-3-Hydroxybutanoyl-CoA. Reaction R01977. No gene is listed for this step.
Step 3: (R)-3-Hydroxybutanoyl-CoA <=> Crotonoyl-CoA. Reaction R03027. No gene is listed for this step.
Step 4: Crotonoyl-CoA <=> (2S)-Ethylmalonyl-CoA. Reaction R09291. No gene is listed for this step.
Step 5: (2S)-Ethylmalonyl-CoA <=> (2R)-Ethylmalonyl-CoA (R09979, EC 5.1.99.1). Catalysed by methylmalonyl-CoA/ethylmalonyl-CoA epimerase: mce (GEV26_12400).
Step 6: (2R)-Ethylmalonyl-CoA <=> (2S)-Methylsuccinyl-CoA (R09292, EC 5.4.99.63). Catalysed by ethylmalonyl-CoA mutase: GEV26_12445.
Step 7: (2S)-Methylsuccinyl-CoA <=> 2-Methylfumaryl-CoA. Reaction R09293. No gene is listed for this step.
Step 8: 2-Methylfumaryl-CoA <=> L-erythro-3-Methylmalyl-CoA. Reaction R05076 (GEV26_03685), as in step 10 of module M00740.
Step 9: L-erythro-3-Methylmalyl-CoA <=> Propanoyl-CoA + Glyoxylate. Reaction R00934 (GEV26_04810), as in step 11 of module M00740.
Step 10: Glyoxylate <=> L-Malyl-CoA. Reaction R00473 (GEV26_04810), as in step 12 of module M00740.
Step 11: L-Malyl-CoA <=> (S)-Malate. Reaction R10612. No gene is listed for this step.
Step 12: From the product of step 9: Propanoyl-CoA <=> (S)-Methylmalonyl-CoA. ATP + Propanoyl-CoA + HCO3- <=> ADP + Orthophosphate + (S)-Methylmalonyl-CoA (R01859, EC 6.4.1.3). Catalysed by acetyl-CoA/propionyl-CoA/long-chain acyl-CoA carboxylase, biotin carboxylase, biotin carboxyl carrier protein: GEV26_00520, GEV26_03445; propionyl-CoA/long-chain acyl-CoA carboxylase carboxyl transferase subunit: GEV26_03500; acyl-CoA carboxylase epsilon subunit: GEV26_03495.
Step 13: (S)-Methylmalonyl-CoA <=> (R)-Methylmalonyl-CoA. (R)-Methylmalonyl-CoA <=> (S)-Methylmalonyl-CoA (R02765, EC 5.1.99.1). Catalysed by methylmalonyl-CoA/ethylmalonyl-CoA epimerase: mce.
Step 14: (R)-Methylmalonyl-CoA <=> Succinyl-CoA (R00833, EC 5.4.99.2). Catalysed by methylmalonyl-CoA mutase: scpA (GEV26_14265), GEV26_14270.

[Reductive citrate cycle (Arnon-Buchanan cycle) (module M00173, partly present)]
Step 1: Acetyl-CoA <=> Pyruvate. Reaction R01196 or R10866. No gene is listed for this step.
Step 2: Pyruvate <=> Phosphoenolpyruvate. Reaction R00199 or R00206. No gene is listed for this step.
Step 3: Phosphoenolpyruvate <=> Oxaloacetate. Reaction R00345 (GEV26_00935), as in step 1 of module M00168.
- Alternative to steps 2-3: Pyruvate <=> Oxaloacetate. ATP + Pyruvate + HCO3- <=> ADP + Orthophosphate + Oxaloacetate (R00344, EC 6.4.1.1). Catalysed by pyruvate carboxylase: GEV26_16650.
Step 4: Oxaloacetate <=> (S)-Malate. Reaction R00342 (GEV26_14445), as in step 2 of module M00168.
Step 5: (S)-Malate <=> Fumarate. (S)-Malate <=> Fumarate + H2O (R01082, EC 4.2.1.2). Catalysed by fumarate hydratase, class II: GEV26_13285.
Step 6: Fumarate <=> Succinate. Quinone + Succinate <=> Hydroquinone + Fumarate (R02164, EC 1.3.5.1). Catalysed by succinate dehydrogenase flavoprotein subunit: sdhA (GEV26_03235); succinate dehydrogenase iron-sulfur subunit: GEV26_03240; succinate dehydrogenase cytochrome b subunit: GEV26_03230.
Step 7: Succinate <=> Succinyl-CoA. ATP + Succinate + CoA <=> ADP + Orthophosphate + Succinyl-CoA (R00405, EC 6.2.1.5). Catalysed by succinyl-CoA synthetase alpha subunit: sucD (GEV26_14495); succinyl-CoA synthetase beta subunit: sucC (GEV26_14500).
Step 8: Succinyl-CoA <=> 2-Oxoglutarate. Reaction R01197. No gene is listed for this step.
Step 9: 2-Oxoglutarate <=> Isocitrate. Isocitrate + NADP+ <=> 2-Oxoglutarate + CO2 + NADPH + H+ (R00267, EC 1.1.1.42). Catalysed by isocitrate dehydrogenase: GEV26_14440.
Step 10: Isocitrate <=> cis-Aconitate. Reaction R01900 (acnA), as in step 3 of module M00740.
Step 11: cis-Aconitate <=> Citrate. Reaction R01325 (acnA), as in step 2 of module M00740.
Step 12: Citrate <=> (3S)-Citryl-CoA. Reaction R01322. No gene is listed for this step.
Step 13: (3S)-Citryl-CoA <=> Oxaloacetate + Acetyl-CoA. Reaction R00354. No gene is listed for this step.

[Phenylacetate degradation, phenylaxetate => acetyl-CoA/succinyl-CoA (module M00878, partly present)]
Step 1: Phenylacetic acid <=> Phenylacetyl-CoA. ATP + Phenylacetic acid + CoA <=> AMP + Diphosphate + Phenylacetyl-CoA (R02539, EC 6.2.1.30). Catalysed by phenylacetate-CoA ligase: paaF (GEV26_16590).
Step 2: Phenylacetyl-CoA <=> 2-(1,2-Epoxy-1,2-dihydrophenyl)acetyl-CoA. Phenylacetyl-CoA + Oxygen + NADPH + H+ <=> 2-(1,2-Epoxy-1,2-dihydrophenyl)acetyl-CoA + H2O + NADP+ (R09838, EC 1.14.13.149). Catalysed by ring-1,2-phenylacetyl-CoA epoxidase subunit PaaA: paaA (GEV26_16575); ring-1,2-phenylacetyl-CoA epoxidase subunit PaaB: GEV26_16570; ring-1,2-phenylacetyl-CoA epoxidase subunit PaaC: paaC (GEV26_16565); ring-1,2-phenylacetyl-CoA epoxidase subunit PaaD: paaJ (GEV26_16560); ring-1,2-phenylacetyl-CoA epoxidase subunit PaaE: paaK (GEV26_16555).
Step 3: 2-(1,2-Epoxy-1,2-dihydrophenyl)acetyl-CoA <=> 2-Oxepin-2(3H)-ylideneacetyl-CoA (R09837, EC 5.3.3.18). Catalysed by 2-(1,2-epoxy-1,2-dihydrophenyl)acetyl-CoA isomerase: GEV26_00920, GEV26_03575, GEV26_16410, GEV26_16595.
Step 4: 2-Oxepin-2(3H)-ylideneacetyl-CoA <=> 3-Oxo-5,6-dehydrosuberyl-CoA semialdehyde. 2-Oxepin-2(3H)-ylideneacetyl-CoA + H2O <=> 3-Oxo-5,6-dehydrosuberyl-CoA semialdehyde (R09836, EC 3.3.2.12). Catalysed by oxepin-CoA hydrolase / 3-oxo-5,6-dehydrosuberyl-CoA semialdehyde dehydrogenase: paaZ (GEV26_16580).
Step 5: 3-Oxo-5,6-dehydrosuberyl-CoA semialdehyde <=> 3-Oxo-5,6-dehydrosuberyl-CoA. 3-Oxo-5,6-dehydrosuberyl-CoA semialdehyde + NADP+ + H2O <=> 3-Oxo-5,6-dehydrosuberyl-CoA + NADPH + H+ (R09820, EC 1.2.1.91). Catalysed by oxepin-CoA hydrolase / 3-oxo-5,6-dehydrosuberyl-CoA semialdehyde dehydrogenase: paaZ.
Step 6: 3-Oxo-5,6-dehydrosuberyl-CoA <=> 5-Carboxy-2-pentenoyl-CoA. 3-Oxo-5,6-dehydrosuberyl-CoA + CoA <=> 5-Carboxy-2-pentenoyl-CoA + Acetyl-CoA (R09839, EC 2.3.1.223). Catalysed by 2-(1,2-epoxy-1,2-dihydrophenyl)acetyl-CoA isomerase: GEV26_00920, GEV26_03575, GEV26_16410, GEV26_16595.
Step 7: 5-Carboxy-2-pentenoyl-CoA <=> (3S)-3-Hydroxyadipyl-CoA. 5-Carboxy-2-pentenoyl-CoA + H2O <=> (3S)-3-Hydroxyadipyl-CoA (R06942, EC 4.2.1.17). Catalysed by enoyl-CoA hydratase: GEV26_02535, GEV26_04320, GEV26_12355; 3-hydroxyacyl-CoA dehydrogenase / enoyl-CoA hydratase / 3-hydroxybutyryl-CoA epimerase: GEV26_17445.
Step 8: (3S)-3-Hydroxyadipyl-CoA <=> 3-Oxoadipyl-CoA. (3S)-3-Hydroxyadipyl-CoA + NAD+ <=> 3-Oxoadipyl-CoA + NADH + H+ (R06941, EC 1.1.1.157, 1.1.1.35). Catalysed by 3-hydroxyacyl-CoA dehydrogenase: GEV26_08925; 3-hydroxybutyryl-CoA dehydrogenase: GEV26_08925, GEV26_16475; 3-hydroxyacyl-CoA dehydrogenase / enoyl-CoA hydratase / 3-hydroxybutyryl-CoA epimerase: GEV26_17445.
Step 9: 3-Oxoadipyl-CoA <=> Succinyl-CoA. Succinyl-CoA + Acetyl-CoA <=> CoA + 3-Oxoadipyl-CoA (R00829, EC 2.3.1.16). Catalysed by acetyl-CoA acyltransferase: GEV26_03310, GEV26_09655.

[Formaldehyde assimilation, serine pathway (module M00346, partly present)]
Step 1: Glycine <=> L-Serine. 5,10-Methylenetetrahydrofolate + Glycine + H2O <=> Tetrahydrofolate + L-Serine (R00945, EC 2.1.2.1). Catalysed by glycine hydroxymethyltransferase: GEV26_00350.
Step 2: L-Serine <=> Hydroxypyruvate. Reaction R00588. No gene is listed for this step.
Step 3: Hydroxypyruvate <=> D-Glycerate. Reaction R01388. No gene is listed for this step.
Step 4: D-Glycerate <=> 2-Phospho-D-glycerate. D-Glycerate + ATP <=> 2-Phospho-D-glycerate + ADP (R08572, EC 2.7.1.165). Catalysed by glycerate 2-kinase: GEV26_06675.
Step 5: 2-Phospho-D-glycerate <=> Phosphoenolpyruvate. 2-Phospho-D-glycerate <=> Phosphoenolpyruvate + H2O (R00658, EC 4.2.1.11). Catalysed by enolase 1/2/3: GEV26_13650.
Step 6: Phosphoenolpyruvate <=> Oxaloacetate. Reaction R00345 (GEV26_00935), as in step 1 of module M00168.
Step 7: Oxaloacetate <=> (S)-Malate. Reaction R00342 (GEV26_14445), as in step 2 of module M00168.
Step 8: (S)-Malate <=> L-Malyl-CoA. Reaction R01256. No gene is listed for this step.
Step 9: L-Malyl-CoA <=> Glyoxylate. Reaction R00473 (GEV26_04810), as in step 12 of module M00740.
Step 10: Glyoxylate <=> Glycine. Reaction R00588. No gene is listed for this step.

[F420 biosynthesis, archaea (module M00378, partly present)]
Step 1: 5-Amino-6-(1-D-ribitylamino)uracil <=> 5-Amino-5-(4-hydroxybenzyl)-6-(D-ribitylimino)-5,6-dihydrouracil. 5-Amino-6-(1-D-ribitylamino)uracil + L-Tyrosine + S-Adenosyl-L-methionine <=> 5-Amino-5-(4-hydroxybenzyl)-6-(D-ribitylimino)-5,6-dihydrouracil + Iminoglycine + L-Methionine + 5'-Deoxyadenosine (R12161, EC 2.5.1.147). Catalysed by FO synthase: GEV26_03330.
Step 2: 5-Amino-5-(4-hydroxybenzyl)-6-(D-ribitylimino)-5,6-dihydrouracil <=> 7,8-Didemethyl-8-hydroxy-5-deazariboflavin. 5-Amino-5-(4-hydroxybenzyl)-6-(D-ribitylimino)-5,6-dihydrouracil + S-Adenosyl-L-methionine <=> 7,8-Didemethyl-8-hydroxy-5-deazariboflavin + Ammonia + L-Methionine + 5'-Deoxyadenosine (R12162, EC 4.3.1.32). Catalysed by FO synthase: GEV26_03330.
Step 3: New starting compound: (2S)-2-Phospholactate <=> (2S)-Lactyl-2-diphospho-5'-guanosine. (2S)-2-Phospholactate + GTP <=> (2S)-Lactyl-2-diphospho-5'-guanosine + Diphosphate (R09397, EC 2.7.7.68). Catalysed by 2-phospho-L-lactate/phosphoenolpyruvate guanylyltransferase: cofC (GEV26_03335).
Step 4: (2S)-Lactyl-2-diphospho-5'-guanosine + 7,8-Didemethyl-8-hydroxy-5-deazariboflavin <=> Coenzyme F420-0. 7,8-Didemethyl-8-hydroxy-5-deazariboflavin + (2S)-Lactyl-2-diphospho-5'-guanosine <=> Coenzyme F420-0 + GMP (R09398, EC 2.7.8.28). Catalysed by LPPG:FO 2-phospho-L-lactate transferase: GEV26_02940, GEV26_12935.
Step 5: Coenzyme F420-0 <=> Coenzyme F420-1. Coenzyme F420-0 + GTP + L-Glutamate <=> Coenzyme F420-1 + GDP + Orthophosphate (R09399, EC 6.3.2.31). Catalysed by coenzyme F420-0:L-glutamate ligase / coenzyme F420-1:gamma-L-glutamate ligase: cofE (GEV26_02935).
Step 6: Coenzyme F420-1 <=> Coenzyme F420. Coenzyme F420-1 + GTP + L-Glutamate <=> Coenzyme F420 + GDP + Orthophosphate (R09400, EC 6.3.2.34). Catalysed by coenzyme F420-0:L-glutamate ligase / coenzyme F420-1:gamma-L-glutamate ligase: cofE.

[Assimilatory sulfate reduction, sulfate => H2S (module M00176, partly present)]
Step 1: Sulfate <=> Adenylyl sulfate. ATP + Sulfate <=> Diphosphate + Adenylyl sulfate (R00529, EC 2.7.7.4). Catalysed by sulfate adenylyltransferase subunit 1: GEV26_08965; sulfate adenylyltransferase subunit 2: cysD (GEV26_08960).
Step 2: Adenylyl sulfate <=> 3'-Phosphoadenylyl sulfate. Reaction R00509. No gene is listed for this step.
Step 3: 3'-Phosphoadenylyl sulfate <=> Sulfite. Thioredoxin + 3'-Phosphoadenylyl sulfate <=> Thioredoxin disulfide + Sulfite + Adenosine 3',5'-bisphosphate (R02021, EC 1.8.4.8). Catalysed by phosphoadenosine phosphosulfate reductase: GEV26_08955.
Step 4: Sulfite <=> Hydrogen sulfide. Hydrogen sulfide + 6 Oxidized ferredoxin + 3 H2O <=> Sulfite + 6 Reduced ferredoxin + 6 H+ (R00859, EC 1.8.7.1). Catalysed by sulfite reductase (ferredoxin): GEV26_10480.

[Further reactions]
- Acetyl-CoA <=> Malonyl-CoA. ATP + Acetyl-CoA + HCO3- <=> ADP + Orthophosphate + Malonyl-CoA (R00742, EC 6.4.1.2). Catalysed by acetyl-CoA carboxylase biotin carboxyl carrier protein: GEV26_05040; acetyl-CoA/propionyl-CoA/long-chain acyl-CoA carboxylase, biotin carboxylase, biotin carboxyl carrier protein: GEV26_00520, GEV26_03445.
- 3-Hydroxypropionyl-CoA <=> Propenoyl-CoA. 3-Hydroxypropionyl-CoA <=> Propenoyl-CoA + H2O (R03045, EC 4.2.1.17). Catalysed by enoyl-CoA hydratase: GEV26_02535, GEV26_04320, GEV26_12355; 3-hydroxyacyl-CoA dehydrogenase / enoyl-CoA hydratase / 3-hydroxybutyryl-CoA epimerase: GEV26_17445.
- (3S)-Citramalyl-CoA <=> Acetyl-CoA + Pyruvate (R00237, EC 4.1.3.25). Catalysed by malyl-CoA/(S)-citramalyl-CoA lyase: GEV26_04810.
- Crotonoyl-CoA <=> (S)-3-Hydroxybutanoyl-CoA. (S)-3-Hydroxybutanoyl-CoA <=> Crotonoyl-CoA + H2O (R03026, EC 4.2.1.17). Catalysed by enoyl-CoA hydratase: GEV26_02535, GEV26_04320, GEV26_12355; 3-hydroxyacyl-CoA dehydrogenase / enoyl-CoA hydratase / 3-hydroxybutyryl-CoA epimerase: GEV26_17445.
- (S)-3-Hydroxybutanoyl-CoA <=> Acetoacetyl-CoA. (S)-3-Hydroxybutanoyl-CoA + NAD+ <=> Acetoacetyl-CoA + NADH + H+ (R01975, EC 1.1.1.35). Catalysed by 3-hydroxyacyl-CoA dehydrogenase: GEV26_08925; 3-hydroxyacyl-CoA dehydrogenase / enoyl-CoA hydratase / 3-hydroxybutyryl-CoA epimerase: GEV26_17445.
- 5-Aminopentanoate <=> 5-Oxopentanoate. 5-Aminopentanoate + 2-Oxoglutarate <=> 5-Oxopentanoate + L-Glutamate (R02274, EC 2.6.1.48). Catalysed by 4-aminobutyrate aminotransferase / (S)-3-amino-2-methylpropionate transaminase / 5-aminovalerate transaminase: gabT (GEV26_01035).
- 5-Oxopentanoate <=> Glutarate. 5-Oxopentanoate + NAD+ + H2O <=> Glutarate + NADH + H+ (R02401, EC 1.2.1.20). Catalysed by succinate-semialdehyde dehydrogenase / glutarate-semialdehyde dehydrogenase: GEV26_01025, GEV26_01030, GEV26_03960.
- Glutaryl-CoA <=> Crotonoyl-CoA. Glutaryl-CoA + Electron-transferring flavoprotein <=> Crotonoyl-CoA + Reduced electron-transferring flavoprotein + CO2 (R02488, EC 1.3.8.6). Catalysed by glutaryl-CoA dehydrogenase: GEV26_09005.
- L-2-Aminoadipate 6-semialdehyde <=> L-2-Aminoadipate (R13037). Catalysed by L-aminoadipate-semialdehyde dehydrogenase: GEV26_05755.
- trans-Cinnamate <=> cis-3-(3-Carboxyethenyl)-3,5-cyclohexadiene-1,2-diol. trans-Cinnamate + Oxygen + NADH + H+ <=> cis-3-(3-Carboxyethenyl)-3,5-cyclohexadiene-1,2-diol + NAD+ (R06783, EC 1.14.12.19). Catalysed by 3-phenylpropionate/trans-cinnamate dioxygenase ferredoxin reductase component: GEV26_13990; 3-phenylpropionate/trans-cinnamate dioxygenase ferredoxin component: GEV26_08065.
- 2-Hydroxy-6-ketononatrienedioate <=> 2-Hydroxy-2,4-pentadienoate. 2-Hydroxy-6-ketononatrienedioate + H2O <=> 2-Hydroxy-2,4-pentadienoate + Fumarate (R06789, EC 3.7.1.14). Catalysed by 2-hydroxy-6-oxonona-2,4-dienedioate hydrolase: GEV26_01180.
- 5,10-Methylenetetrahydromethanopterin <=> 5-Methyl-5,6,7,8-tetrahydromethanopterin. 5,10-Methylenetetrahydromethanopterin + Reduced coenzyme F420 <=> 5-Methyl-5,6,7,8-tetrahydromethanopterin + Coenzyme F420 (R04464, EC 1.5.98.2). Catalysed by 5,10-methylenetetrahydromethanopterin reductase: GEV26_09440.
- Acetate <=> Acetyl-CoA. ATP + Acetate + CoA <=> AMP + Diphosphate + Acetyl-CoA (R00235, EC 6.2.1.1). Catalysed by acetyl-CoA synthetase: acs (GEV26_01595).
- Formate + Tetrahydrofolate <=> 10-Formyltetrahydrofolate. Tetrahydrofolate + Formate + ATP <=> ADP + Orthophosphate + 10-Formyltetrahydrofolate (R00943, EC 6.3.4.3). Catalysed by formate--tetrahydrofolate ligase: GEV26_07585.
- 10-Formyltetrahydrofolate <=> 5,10-Methenyltetrahydrofolate. 5,10-Methenyltetrahydrofolate + H2O <=> 10-Formyltetrahydrofolate + H+ (R01655, EC 3.5.4.9). Catalysed by methylenetetrahydrofolate dehydrogenase (NADP+) / methenyltetrahydrofolate cyclohydrolase: GEV26_14455.
- 5,10-Methenyltetrahydrofolate <=> 5,10-Methylenetetrahydrofolate. 5,10-Methylenetetrahydrofolate + NADP+ <=> 5,10-Methenyltetrahydrofolate + NADPH (R01220, EC 1.5.1.5). Catalysed by methylenetetrahydrofolate dehydrogenase (NADP+) / methenyltetrahydrofolate cyclohydrolase: GEV26_14455.
- 5,10-Methylenetetrahydrofolate <=> 5-Methyltetrahydrofolate. 5-Methyltetrahydrofolate + NAD+ <=> 5,10-Methylenetetrahydrofolate + NADH + H+ (R07168, EC 1.5.1.54). Catalysed by methylenetetrahydrofolate reductase (NADH): metF (GEV26_06830), GEV26_13480.
- Maleamate <=> Maleic acid. Maleic acid + Ammonia <=> Maleamate + H2O (R03540, EC 3.5.1.107). Catalysed by maleamate amidohydrolase: GEV26_17130.
- (2R)-3-Sulfolactate <=> 3-Sulfopyruvate. (2R)-3-Sulfolactate + NAD+ <=> 3-Sulfopyruvate + NADH + H+ (R07136, EC 1.1.1.37). Catalysed by malate dehydrogenase: GEV26_14445.
- L-Aspartate <=> 4-Phospho-L-aspartate. ATP + L-Aspartate <=> ADP + 4-Phospho-L-aspartate (R00480, EC 2.7.2.4). Catalysed by aspartate kinase: GEV26_01475.
- 4-Phospho-L-aspartate <=> L-Aspartate 4-semialdehyde. L-Aspartate 4-semialdehyde + Orthophosphate + NADP+ <=> 4-Phospho-L-aspartate + NADPH + H+ (R02291, EC 1.2.1.11). Catalysed by aspartate-semialdehyde dehydrogenase: GEV26_01480.
- Cyclohexane-1-carboxylate <=> Cyclohexane-1-carbonyl-CoA. Cyclohexane-1-carboxylate + CoA + ATP <=> Cyclohexane-1-carbonyl-CoA + AMP + Diphosphate (R05620, EC 6.2.1.-). Catalysed by cyclohexanecarboxylate-CoA ligase: GEV26_09565.
- L-Ribulose 5-phosphate <=> D-Xylulose 5-phosphate (R05850, EC 5.1.3.4). Catalysed by L-ribulose-5-phosphate 4-epimerase: GEV26_16360.
- Trimethylamine <=> 2-(Methylthio)ethanesulfonate. Trimethylamine + Coenzyme M <=> 2-(Methylthio)ethanesulfonate + Dimethylamine (R09124, EC 2.1.1.250). Catalysed by trimethylamine---corrinoid protein Co-methyltransferase: GEV26_13510.
- 3-Oxopropanoate <=> Acetyl-CoA. 3-Oxopropanoate + CoA + NAD+ <=> Acetyl-CoA + CO2 + NADH + H+ (R00705, EC 1.2.1.18, 1.2.1.27). Catalysed by malonate-semialdehyde dehydrogenase (acetylating) / methylmalonate-semialdehyde dehydrogenase: mmsA (GEV26_01135), mmsA (GEV26_03940), mmsA (GEV26_05195).
- 3-Oxopropanoate <=> Acetyl-CoA. 3-Oxopropanoate + CoA + NADP+ <=> Acetyl-CoA + CO2 + NADPH + H+ (R00706, EC 1.2.1.18). Catalysed by malonate-semialdehyde dehydrogenase (acetylating) / methylmalonate-semialdehyde dehydrogenase: mmsA.
- D-Fructose 6-phosphate <=> D-Fructose 1,6-bisphosphate. ATP + D-Fructose 6-phosphate <=> ADP + D-Fructose 1,6-bisphosphate (R00756, EC 2.7.1.11). Catalysed by 6-phosphofructokinase 1: GEV26_17280; ATP-dependent phosphofructokinase / diphosphate-dependent phosphofructokinase: GEV26_06805.
- 2-Oxo-2,3-dihydrofuran-5-acetate <=> 3-Oxoadipate. 2-Oxo-2,3-dihydrofuran-5-acetate + H2O <=> 3-Oxoadipate (R02991, EC 3.1.1.24). Catalysed by 3-oxoadipate enol-lactonase: GEV26_02145, GEV26_12085, GEV26_16815.
- (Z)-But-2-ene-1,2,3-tricarboxylate <=> (2S,3R)-3-Hydroxybutane-1,2,3-tricarboxylate. (2S,3R)-3-Hydroxybutane-1,2,3-tricarboxylate <=> (Z)-But-2-ene-1,2,3-tricarboxylate + H2O (R04425, EC 4.2.1.99). Catalysed by aconitate hydratase A / 2-methylisocitrate dehydratase: acnA.
- Acetaldehyde <=> Acetate. Acetaldehyde + NAD+ + H2O <=> Acetate + NADH + H+ (R00710, EC 1.2.1.3). Catalysed by aldehyde dehydrogenase (NAD+): GEV26_09685.
- Acetate <=> Acetyl-CoA. ATP + Acetate + CoA <=> ADP + Acetyl-CoA + Orthophosphate (R00229, EC 6.2.1.13). Catalysed by acetate---CoA ligase (ADP-forming): GEV26_00870, GEV26_02540.
- Acetaldehyde <=> Acetate. Acetaldehyde + NADP+ + H2O <=> Acetate + NADPH + H+ (R00711, EC 1.2.1.-). Catalysed by aldehyde dehydrogenase: GEV26_14400.
- Succinate + 2-Hydroxy-2,4-pentadienoate <=> 2-Hydroxy-6-oxonona-2,4-diene-1,9-dioate. 2-Hydroxy-2,4-pentadienoate + Succinate <=> 2-Hydroxy-6-oxonona-2,4-diene-1,9-dioate + H2O (R02603, EC 3.7.1.14). Catalysed by 2-hydroxy-6-oxonona-2,4-dienedioate hydrolase: GEV26_01180.
- Succinate <=> Succinyl-CoA. Succinyl-CoA + Acetate <=> Acetyl-CoA + Succinate (R10343, EC 2.8.3.18). Catalysed by succinyl-CoA:acetate CoA-transferase: GEV26_06370.
- Fumarate + Acetoacetate <=> 4-Fumarylacetoacetate. Acetoacetate + Fumarate <=> 4-Fumarylacetoacetate + H2O (R01364, EC 3.7.1.2). Catalysed by fumarylacetoacetase: fahA (GEV26_04390).
- Pyruvate <=> Phosphoenolpyruvate. ATP + Pyruvate <=> ADP + Phosphoenolpyruvate (R00200, EC 2.7.1.40). Catalysed by pyruvate kinase: pyk (GEV26_07125).
- Phosphoenolpyruvate <=> Enolpyruvoyl-2-diphospho-5'-guanosine. Phosphoenolpyruvate + GTP <=> Enolpyruvoyl-2-diphospho-5'-guanosine + Diphosphate (R12646, EC 2.7.7.105). Catalysed by 2-phospho-L-lactate/phosphoenolpyruvate guanylyltransferase: cofC.
